One carbon pool by folate in Lactobacillus crispatus
Subsystem of Lactobacillus crispatus strain UMNLC16 (Tjmoutinho/Lactobacillus), a genome-scale metabolic model of Lactobacillus crispatus. It holds 8 reactions and 5 genes.
The model file names no subsystems; reactions are grouped by the subsystem or pathway that their identifiers have in BiGG, VMH, KEGG or MetaCyc, so a group may be only a fragment of its pathway.

reaction | equation | compartment | EC | gene rule | PMID
rxn00907_c: 5,10-methylenetetrahydrofolate:NADP+ oxidoreductase | NADP + 5-10-Methylenetetrahydrofolate <=> NADPH + 5-10-Methenyltetrahydrofolate | cytosol | 1.5.1.5 | 47770__SBML_DOTQSBML_DOT__peg_._996 and 47770__SBML_DOTQSBML_DOT__peg_._996 | -
rxn01211_c: 5,10-Methenyltetrahydrofolate 5-hydrolase(decyclizing) | H2O + 5-10-Methenyltetrahydrofolate <=> H+ + 10-Formyltetrahydrofolate | cytosol | 3.5.4.9 | 47770__SBML_DOTQSBML_DOT__peg_._1851 or (47770__SBML_DOTQSBML_DOT__peg_._996 and 47770__SBML_DOTQSBML_DOT__peg_._996) | -
rxn00690_c: Formate:tetrahydrofolate ligase (ADP-forming) | ATP + Formate + Tetrahydrofolate <=> ADP + Phosphate + 10-Formyltetrahydrofolate | cytosol | 6.3.4.3 | 47770__SBML_DOTQSBML_DOT__peg_._1851 | -
rxn02283_c: 5-Formyltetrahydrofolate:L-glutamate N-formiminotransferase | L-Glutamate + 5-Formyltetrahydrofolate <=> H+ + Tetrahydrofolate + N-Formyl-L-glutamate | cytosol | 2.1.2.5 | 47770__SBML_DOTQSBML_DOT__peg_._1006 | -
rxn00686_c: 5,6,7,8-Tetrahydrofolate:NADP+ oxidoreductase | NADP + Tetrahydrofolate <=> NADPH + H+ + Dihydrofolate | cytosol | 1.5.1.3 | 47770__SBML_DOTQSBML_DOT__peg_._384 | -
rxn01602_c: Dihydrofolate:NADP+ oxidoreductase | NADP + Dihydrofolate <=> NADPH + H+ + Folate | cytosol | 1.5.1.3 | 47770__SBML_DOTQSBML_DOT__peg_._384 | -
rxn01653_c: 5-Formyltetrahydrofolate cyclo-ligase (ADP-forming) | ATP + 5-Formyltetrahydrofolate => ADP + Phosphate + 5-10-Methenyltetrahydrofolate | cytosol | 6.3.3.2 | 47770__SBML_DOTQSBML_DOT__peg_._867 | -
rxn00910_c: 5-methyltetrahydrofolate:NADP+ oxidoreductase | NADPH + H+ + 5-10-Methylenetetrahydrofolate => NADP + 5-Methyltetrahydrofolate | cytosol | 1.5.1.20 | - | -

Genes: 47770__SBML_DOTQSBML_DOT__peg_._996, 47770__SBML_DOTQSBML_DOT__peg_._1006, 47770__SBML_DOTQSBML_DOT__peg_._1851, 47770__SBML_DOTQSBML_DOT__peg_._867, 47770__SBML_DOTQSBML_DOT__peg_._384